Murein Recycling in Escherichia coli str. K-12 substr. MG1655
Subsystem of Saccha (anicetdji/metabolic-modelling), a genome-scale metabolic model of Escherichia coli str. K-12 substr. MG1655. It holds 38 reactions and 40 genes.
The model file names no subsystems; reactions are grouped by the subsystem or pathway that their identifiers have in BiGG, VMH, KEGG or MetaCyc, so a group may be only a fragment of its pathway.

reaction | equation | compartment | EC | gene rule | PMID
ALAALAD: D-alanine-D-alanine dipeptidase | D-Alanyl-D-alanine + H2O => 2 D-Alanine | cytosol | 3.4.13.22 | ddpX | -
MDDEP2pp: Murein D,D-endopeptidase (murein3px4p) (periplasm) | H2O + Two disacharide linked murein units, tripeptide crosslinked tetrapeptide (A2pm->D-ala) (middle of chain) => Two linked disacharide tetrapeptide and tripeptide murein units (uncrosslinked, middle of chain) | periplasm | - | dacB or mepA or pbpG or mepH or mepM or mepS or ampH | -
MLTGY2pp: Murein lytic transglycosylase (murein4p3p) (periplasm) | Two linked disacharide tetrapeptide and tripeptide murein units (uncrosslinked, middle of chain) => N-Acetyl-D-glucosamine(anhydrous)N-Acetylmuramyl-tripeptide + N-Acetyl-D-glucosamine(anhydrous)N-Acetylmuramyl-tetrapeptide | periplasm | - | mltC or slt or mltA or mltB or emtA or mltF or mltD or mltG | -
AGM3PApp: N-Acetyl-D-glucosamine(anhydrous)N-Acetylmuramyl-tripeptide amidase (periplasm) | N-Acetyl-D-glucosamine(anhydrous)N-Acetylmuramyl-tripeptide + H2O => L-alanine-D-glutamate-meso-2,6-diaminoheptanedioate + N-Acetyl-D-glucosamine(anhydrous)N-Acetylmuramic acid | periplasm | - | amiB or amiA or amiC or amiD | -
3PEPTabcpp: Tripeptide (LalaDgluMdap) transport via ABC system (periplasm) | L-alanine-D-glutamate-meso-2,6-diaminoheptanedioate [periplasm] + ATP [cytosol] + H2O [cytosol] => L-alanine-D-glutamate-meso-2,6-diaminoheptanedioate [cytosol] + ADP [cytosol] + H+ [cytosol] + Phosphate [cytosol] | several | - | (oppC and oppF and oppB and mppA and oppD) or (yejA and yejF and yejB and yejE) or (oppC and oppF and oppD and oppB and oppA) | -
LADGMDH: L-alanyl-gamma-D-glutamyl-meso-diaminopimelate hydrolase | L-alanine-D-glutamate-meso-2,6-diaminoheptanedioate + H2O => Meso-2,6-Diaminoheptanedioate + L-alanine-D-glutamate | cytosol | - | mpaA | -
ALAGLUE: L-alanyl-gamma-glutamate epimerase | L-alanine-D-glutamate <=> L-alanine-L-glutamate | cytosol | 5.1.1.20 | ycjG | -
LALGP: L-alanyl-gamma-L-glutamate peptidase | L-alanine-L-glutamate + H2O => L-Alanine + L-Glutamate | cytosol | 3.4.13.18 | pepD | -
UM3PL: UDP-N-acetylmuramate:L-alanyl-gamma-D-glutamyl-meso-diaminopimelate ligase | L-alanine-D-glutamate-meso-2,6-diaminoheptanedioate + ATP + UDP-N-acetylmuramate => ADP + H+ + Phosphate + UDP-N-acetylmuramoyl-L-alanyl-D-gamma-glutamyl-meso-2,6-diaminopimelate | cytosol | - | mpl | -
AGMt2pp: GlcNAc-anhMurNAc transport in via proton symport (periplasm) | N-Acetyl-D-glucosamine(anhydrous)N-Acetylmuramic acid [periplasm] + H+ [periplasm] => N-Acetyl-D-glucosamine(anhydrous)N-Acetylmuramic acid [cytosol] + H+ [cytosol] | several | - | ampG | -
AGMH: N-Acetyl-D-glucosamine(anhydrous)N-Acetylmuramyl beta -1,4-N-acetylglucosaminidase | N-Acetyl-D-glucosamine(anhydrous)N-Acetylmuramic acid + H2O => N-Acetyl-D-glucosamine + 1,6-anhydrous-N-Acetylmuramate | cytosol | - | nagZ | -
ACGAMK: N-acetylglucosamine kinase | N-Acetyl-D-glucosamine + ATP => N-Acetyl-D-glucosamine 6-phosphate + ADP + H+ | cytosol | 2.7.1.59 | nagK | -
ANHMK: 1,6-anhydrous-N-Acetylmuramate kinase | 1,6-anhydrous-N-Acetylmuramate + ATP + H2O => N-acetylmuramate 6-phosphate + ADP + H+ | cytosol | - | anmK | -
AGM3Pt2pp: GlcNAc-anhMurNAc tripeptide transport in via proton symport (periplasm) | N-Acetyl-D-glucosamine(anhydrous)N-Acetylmuramyl-tripeptide [periplasm] + H+ [periplasm] => N-Acetyl-D-glucosamine(anhydrous)N-Acetylmuramyl-tripeptide [cytosol] + H+ [cytosol] | several | - | ampG | -
AGM3PA: N-Acetyl-D-glucosamine(anhydrous)N-Acetylmuramyl-tripeptide amidase | N-Acetyl-D-glucosamine(anhydrous)N-Acetylmuramyl-tripeptide + H2O => L-alanine-D-glutamate-meso-2,6-diaminoheptanedioate + N-Acetyl-D-glucosamine(anhydrous)N-Acetylmuramic acid | cytosol | - | ampD | -
AGM3PH: N-Acetyl-D-glucosamine(anhydrous)N-Acetylmuramyl-tripeptide beta -1,4-N-acetylglucosaminidase | N-Acetyl-D-glucosamine(anhydrous)N-Acetylmuramyl-tripeptide + H2O => N-Acetyl-D-glucosamine + 1,6-anhydrous-N-Acetylmuramyl-tripeptide | cytosol | - | nagZ | -
AM3PA: Anhydrous-N-Acetylmuramyl-tripeptide amidase | 1,6-anhydrous-N-Acetylmuramyl-tripeptide + H2O => L-alanine-D-glutamate-meso-2,6-diaminoheptanedioate + 1,6-anhydrous-N-Acetylmuramate | cytosol | - | ampD | -
AGM4PApp: N-Acetyl-D-glucosamine(anhydrous)N-Acetylmuramyl-tetrapeptide amidase (periplasm) | N-Acetyl-D-glucosamine(anhydrous)N-Acetylmuramyl-tetrapeptide + H2O => L-alanine-D-glutamate-meso-2,6-diaminoheptanedioate-D-alanine + N-Acetyl-D-glucosamine(anhydrous)N-Acetylmuramic acid | periplasm | - | amiC or amiB or amiA or amiD | -
4PCPpp: Tetrapeptide L,D-carboxypeptidase (periplasm) | L-alanine-D-glutamate-meso-2,6-diaminoheptanedioate-D-alanine + H2O => L-alanine-D-glutamate-meso-2,6-diaminoheptanedioate + D-Alanine | periplasm | - | mepS | -
4PEPTabcpp: Tetrapeptide (LalaDgluMdapDala) transport via ABC system (periplasm) | L-alanine-D-glutamate-meso-2,6-diaminoheptanedioate-D-alanine [periplasm] + ATP [cytosol] + H2O [cytosol] => L-alanine-D-glutamate-meso-2,6-diaminoheptanedioate-D-alanine [cytosol] + ADP [cytosol] + H+ [cytosol] + Phosphate [cytosol] | several | - | (oppA and oppF and oppB and oppC and oppD) or (yejA and yejF and yejB and yejE) | -
4PCP: Tetrapeptide L,D-carboxypeptidase | L-alanine-D-glutamate-meso-2,6-diaminoheptanedioate-D-alanine + H2O => L-alanine-D-glutamate-meso-2,6-diaminoheptanedioate + D-Alanine | cytosol | - | ldcA | -
UM4PL: UDP-N-acetylmuramate:L-alanyl-gamma-D-glutamyl-meso-diaminopimelate-D-alanine ligase | L-alanine-D-glutamate-meso-2,6-diaminoheptanedioate-D-alanine + ATP + UDP-N-acetylmuramate => ADP + H+ + Phosphate + UDP-N-acetylmuramoyl-L-alanyl-D-gamma-glutamyl-meso-2,6-diaminopimelate-D-alanine | cytosol | - | mpl | -
UM4PCP: UDP-N-acetylmuramoyl-L-alanyl-D-gamma-glutamyl-meso-2,6-diaminopimelate-D-alanine L,D-carboxypeptidase | H2O + UDP-N-acetylmuramoyl-L-alanyl-D-gamma-glutamyl-meso-2,6-diaminopimelate-D-alanine => D-Alanine + UDP-N-acetylmuramoyl-L-alanyl-D-gamma-glutamyl-meso-2,6-diaminopimelate | cytosol | - | ldcA | -
AGM4PCPpp: N-Acetyl-D-glucosamine(anhydrous)N-Acetylmuramyl-tetrapeptide L,D-carboxypeptidase (periplasmic) | N-Acetyl-D-glucosamine(anhydrous)N-Acetylmuramyl-tetrapeptide + H2O => D-Alanine + N-Acetyl-D-glucosamine(anhydrous)N-Acetylmuramyl-tripeptide | periplasm | - | mepS | -
AGM4Pt2pp: GlcNAc-anhMurNAc tetrapeptide transport in via proton symport (periplasm) | N-Acetyl-D-glucosamine(anhydrous)N-Acetylmuramyl-tetrapeptide [periplasm] + H+ [periplasm] => N-Acetyl-D-glucosamine(anhydrous)N-Acetylmuramyl-tetrapeptide [cytosol] + H+ [cytosol] | several | - | ampG | -
AGM4PA: N-Acetyl-D-glucosamine(anhydrous)N-Acetylmuramyl-tetrapeptide amidase | N-Acetyl-D-glucosamine(anhydrous)N-Acetylmuramyl-tetrapeptide + H2O => L-alanine-D-glutamate-meso-2,6-diaminoheptanedioate-D-alanine + N-Acetyl-D-glucosamine(anhydrous)N-Acetylmuramic acid | cytosol | - | ampD | -
AGM4PCP: N-Acetyl-D-glucosamine(anhydrous)N-Acetylmuramyl-tetrapeptide L,D-carboxypeptidase | N-Acetyl-D-glucosamine(anhydrous)N-Acetylmuramyl-tetrapeptide + H2O => D-Alanine + N-Acetyl-D-glucosamine(anhydrous)N-Acetylmuramyl-tripeptide | cytosol | - | ldcA | -
AGM4PH: N-Acetyl-D-glucosamine(anhydrous)N-Acetylmuramyl-tetrapeptide beta -1,4-N-acetylglucosaminidase | N-Acetyl-D-glucosamine(anhydrous)N-Acetylmuramyl-tetrapeptide + H2O => N-Acetyl-D-glucosamine + 1,6-anhydrous-N-Acetylmuramyl-tetrapeptide | cytosol | - | nagZ | -
AM4PA: Anhydrous-N-Acetylmuramyl-tetrapeptide amidase | 1,6-anhydrous-N-Acetylmuramyl-tetrapeptide + H2O => L-alanine-D-glutamate-meso-2,6-diaminoheptanedioate-D-alanine + 1,6-anhydrous-N-Acetylmuramate | cytosol | - | ampD | -
AM4PCP: Anhydrous-N-Acetylmuramyl-tetrapeptide L,D-carboxypeptidase | 1,6-anhydrous-N-Acetylmuramyl-tetrapeptide + H2O => D-Alanine + 1,6-anhydrous-N-Acetylmuramyl-tripeptide | cytosol | - | ldcA | -
MDDEP3pp: Murein D,D-endopeptidase (murein5px4p) (periplasm) | H2O + Two disacharide linked murein units, pentapeptide crosslinked tetrapeptide (A2pm->D-ala) (middle of chain) => Two linked disacharide pentapeptide and tetrapeptide murein units (uncrosslinked, middle of chain) | periplasm | - | dacB or mepA or pbpG or mepS or ampH or mepH or mepM | -
MDDEP4pp: Murein D,D-endopeptidase (murein4px4px4p) (periplasm) | H2O + Three disacharide linked murein units (tetrapeptide crosslinked tetrapeptide (A2pm->D-ala) & tetrapeptide corsslinked tetrapeptide (A2pm->D-ala)) (middle of chain) => Three disacharide linked murein units (tetrapeptide crosslinked tetrapeptide (A2pm->D-ala), one uncrosslinked tetrapaptide) (middle of chain) | periplasm | - | dacB or mepA or pbpG or ampH or mepS or mepH or mepM | -
MLTGY4pp: Murein lytic transglycosylase (murein4px4p4p) (periplasm) | Three disacharide linked murein units (tetrapeptide crosslinked tetrapeptide (A2pm->D-ala), one uncrosslinked tetrapaptide) (middle of chain) => N-Acetyl-D-glucosamine(anhydrous)N-Acetylmuramyl-tetrapeptide + Two disacharide linked murein units, tetrapeptide corsslinked tetrapeptide (A2pm->D-ala) (middle of chain) | periplasm | - | slt or mltA or mltB or emtA or mltC or mltF or mltD or mltG | -
MDDEP1pp: Murein D,D-endopeptidase (murein4px4p) (periplasm) | H2O + Two disacharide linked murein units, tetrapeptide corsslinked tetrapeptide (A2pm->D-ala) (middle of chain) => Two linked disacharide tetrapeptide murein units (uncrosslinked, middle of chain) | periplasm | - | dacB or mepA or pbpG or mepH or mepM or mepS or ampH | -
MLTGY1pp: Murein lytic transglycosylase (murein4p4p) (periplasm) | Two linked disacharide tetrapeptide murein units (uncrosslinked, middle of chain) => 2 N-Acetyl-D-glucosamine(anhydrous)N-Acetylmuramyl-tetrapeptide | periplasm | - | mltC or slt or mltA or mltB or emtA or mltF or mltD or mltG | -
MLDEP1pp: Murein L,D-endopeptidase (murein3px3p) (periplasm) | H2O + Two disacharide linked murein units, tripeptide crosslinked tripeptide (A2pm->A2pm) (middle of chain) => Two linked disacharide tripeptide murein units (uncrosslinked, middle of chain) | periplasm | - | mepA | -
MLTGY3pp: Murein lytic transglycosylase (murein3p3p) (periplasm) | Two linked disacharide tripeptide murein units (uncrosslinked, middle of chain) => 2 N-Acetyl-D-glucosamine(anhydrous)N-Acetylmuramyl-tripeptide | periplasm | - | slt or mltA or mltB or emtA or mltC or mltF or mltD or mltG | -
MLDEP2pp: Murein L,D-endopeptidase (murein5px3p) (periplasm) | H2O + Two disacharide linked murein units, pentapeptide corsslinked tripeptide (A2pm->A2pm) (middle of chain) => Two linked disacharide pentapeptide and tripeptide murein units (uncrosslinked, middle of chain) | periplasm | - | mepA | -